Transport, Outer Membrane Porin in an organism or community that the file does not name
Subsystem of iGC535_input (zoey-rw/soil_microbe_GEMs), a genome-scale metabolic model of an organism or community that the file does not name. It holds 51 reactions and 3 genes.
The model file names no subsystems; reactions are grouped by the subsystem or pathway that their identifiers have in BiGG, VMH, KEGG or MetaCyc, so a group may be only a fragment of its pathway.

1. Oxygen transport via diffusion (extracellular to periplasm) (O2tex)
   O2 [extracellular space] <=> O2 [periplasm]

2. H2O transport via diffusion (extracellular to periplasm) (H2Otex)
   H2O [extracellular space] <=> H2O [periplasm]
   Genes: ALW85_RS13290 or ALW85_RS05345

3. Urea transport via diffusion (extracellular to periplasm) (UREAtex)
   Urea [extracellular space] <=> Urea [periplasm]
   Genes: ALW85_RS05510

4. Ammonia transport via diffusion (extracellular to periplasm) (NH4tex)
   Ammonium [extracellular space] <=> Ammonium [periplasm]
   Genes: ALW85_RS13290 or ALW85_RS05345

5. Nitrite transport via diffusion (extracellular to periplasm) (NO2tex)
   Nitrite [extracellular space] <=> nitrite [periplasm]
   Genes: ALW85_RS13290 or ALW85_RS05345

6. Nitric oxide transport via diffusion (extracellular to periplasm) (NOtex)
   Nitric oxide [extracellular space] <=> Nitric oxide [periplasm]

7. Nitrious oxide transport via diffusion (extracellular to periplasm) (N2Otex)
   Nitrous oxide [extracellular space] <=> Nitrous oxide [periplasm]

8. Methanol transport via diffusion (extracellular to periplasm) (MEOHtex)
   Methanol [extracellular space] <=> Methanol [periplasm]
   Genes: ALW85_RS13290 or ALW85_RS05345

9. Glycerol transport via diffusion (extracellular to periplasm) (GLYCtex)
   Glycerol [extracellular space] <=> Glycerol [periplasm]
   Genes: ALW85_RS13290 or ALW85_RS05345

10. Proton transport via diffusion (extracellular to periplasm) (Htex)
   H+ [extracellular space] <=> H+ [periplasm]
   Genes: ALW85_RS13290 or ALW85_RS05345

11. Hydrogen transport via diffusion (extracellular to periplasm) (H2tex)
   Hydrogen [extracellular space] <=> Hydrogen [periplasm]
   Genes: ALW85_RS13290 or ALW85_RS05345

12. Acetate transport via diffusion (extracellular to periplasm) (ACtex)
   Acetate [extracellular space] <=> Acetate [periplasm]
   Genes: ALW85_RS13290 or ALW85_RS05345

13. D-galacturonate transport via diffusion (extracellular to periplasm) (GALURtex)
   D-Galacturonate [extracellular space] <=> D-Galacturonate [periplasm]
   Genes: ALW85_RS13290 or ALW85_RS05345

14. L-isoleucine transport via diffusion (extracellular to periplasm) (ILEtex)
   L-Isoleucine [extracellular space] <=> L-Isoleucine [periplasm]
   Genes: ALW85_RS13290 or ALW85_RS05345

15. Potassium transport via diffusion (extracellular to periplasm) (Ktex)
   Potassium [extracellular space] <=> Potassium [periplasm]
   Genes: ALW85_RS13290 or ALW85_RS05345

16. D-glucuronat transport via diffusion (extracellular to periplasm) (GLCURtex)
   D-Glucuronate [extracellular space] <=> D-Glucuronate [periplasm]
   Genes: ALW85_RS13290 or ALW85_RS05345

17. Phosphate transport via diffusion (extracellular to periplasm) (PItex)
   Phosphate [extracellular space] <=> Phosphate [periplasm]
   Genes: ALW85_RS13290 or ALW85_RS05345

18. Pyruvate transport via diffusion (extracellular to periplasm) (PYRtex)
   Pyruvate [extracellular space] <=> Pyruvate [periplasm]
   Genes: ALW85_RS13290 or ALW85_RS05345

19. Sulfate transport via diffusion (extracellular to periplasm) (SO4tex)
   Sulfate [extracellular space] <=> Sulfate [periplasm]
   Genes: ALW85_RS13290 or ALW85_RS05345

20. Taurine transport via diffusion (extracellular to periplasm) (TAURtex)
   Taurine [extracellular space] <=> Taurine [periplasm]
   Genes: ALW85_RS13290 or ALW85_RS05345

21. Sodium transport via diffusion (extracellular to periplasm) (NAtex)
   Sodium [extracellular space] <=> Sodium [periplasm]
   Genes: ALW85_RS13290 or ALW85_RS05345

22. Butyrate transport via diffusion (extracellular to periplasm) (BUTtex)
   Butyrate (n-C4:0) [extracellular space] <=> Butyrate (n-C4:0) [periplasm]
   Genes: ALW85_RS13290 or ALW85_RS05345

23. CO2 transport via diffusion (extracellular to periplasm) (CO2tex)
   CO2 [extracellular space] <=> CO2 [periplasm]
   Genes: ALW85_RS13290 or ALW85_RS05345

24. L-leucine transport via diffusion (extracellular to periplasm) (LEUtex)
   L-Leucine [extracellular space] <=> L-Leucine [periplasm]
   Genes: ALW85_RS13290 or ALW85_RS05345

25. L-lysine transport via diffusion (extracellular to periplasm) (LYStex)
   L-Lysine [extracellular space] <=> L-Lysine [periplasm]
   Genes: ALW85_RS13290 or ALW85_RS05345

26. D-fructose transport via diffusion (extracellular to periplasm) (FRUtex)
   D-Fructose [extracellular space] <=> D-Fructose [periplasm]

27. Iron (II) transport via diffusion (extracellular to periplasm) (FE2tex)
   Fe2+ [extracellular space] <=> Fe2+ [periplasm]
   Genes: ALW85_RS13290 or ALW85_RS05345

28. Thiosulfate transport via diffusion (extracellular to periplasm) (TSULtex)
   Thiosulfate [extracellular space] <=> Thiosulfate [periplasm]
   Genes: ALW85_RS13290 or ALW85_RS05345

29. L-valine transport via diffusion (extracellular to periplasm) (VALtex)
   L-Valine [extracellular space] <=> L-Valine [periplasm]
   Genes: ALW85_RS13290 or ALW85_RS05345

30. Ethanesulfonate transport via diffusion (extracellular to periplasm) (ETHSO3tex)
   Ethanesulfonate [extracellular space] <=> Ethanesulfonate [periplasm]
   Genes: ALW85_RS13290 or ALW85_RS05345

31. Butanesulfonate transport via diffusion (extracellular to periplasm) (BUTSO3tex)
   Butanesulfonate [extracellular space] <=> Butanesulfonate [periplasm]
   Genes: ALW85_RS13290 or ALW85_RS05345

32. Sulfoaceate transport via diffusion (extracellular to periplasm) (SULFACtex)
   Sulfoacetate [extracellular space] <=> Sulfoacetate [periplasm]
   Genes: ALW85_RS13290 or ALW85_RS05345

33. Sulfite transport via diffusion (extracellular to periplasm) (SO3tex)
   Sulfite [extracellular space] <=> Sulfite [periplasm]
   Genes: ALW85_RS13290 or ALW85_RS05345

34. Isethionate transport via diffusion (extracellular to periplasm) (ISETACtex)
   Isethionic acid [extracellular space] <=> Isethionic acid [periplasm]
   Genes: ALW85_RS13290 or ALW85_RS05345

35. Methanesulfonate transport via diffusion (extracellular to periplasm) (MSO3tex)
   Methanesulfonate [extracellular space] <=> Methanesulfonate [periplasm]
   Genes: ALW85_RS13290 or ALW85_RS05345

36. Molybdate transport via diffusion (extracellular to periplasm) (MOBDtex)
   Molybdate [extracellular space] <=> Molybdate [periplasm]
   Genes: ALW85_RS13290 or ALW85_RS05345

37. D-Alanine transport via diffusion (extracellular to periplasm) (DALAtex)
   D-Alanine [extracellular space] <=> D-Alanine [periplasm]

38. Iron (III) transport via diffusion (extracellular to periplasm) (FE3tex)
   Fe3+ [extracellular space] <=> Fe3+ [periplasm]
   Genes: ALW85_RS13290 or ALW85_RS05345

39. Magnesium (Mg+2) transport via diffusion (extracellular to periplasm) (MG2tex)
   Magnesium [extracellular space] <=> Magnesium [periplasm]
   Genes: ALW85_RS13290 or ALW85_RS05345

40. Zinc (Zn+2) transport via diffusion (extracellular to periplasm) (Zn2tex)
   Zinc [extracellular space] <=> Zinc [periplasm]
   Genes: ALW85_RS13290 or ALW85_RS05345

41. Cadmium (Cd+2) transport via diffusion (extracellular to periplasm) (CD2tex)
   Cadmium [extracellular space] <=> Cadmium [periplasm]
   Genes: ALW85_RS13290 or ALW85_RS05345

42. Cobalt (Co+2) transport via diffusion (extracellular to periplasm) (COBALT2tex)
   Co2+ [extracellular space] <=> Co2+ [periplasm]
   Genes: ALW85_RS13290 or ALW85_RS05345

43. Ethanol transport via diffusion (extracellular to periplasm) (ETOHtex)
   Ethanol [extracellular space] <=> Ethanol [periplasm]
   Genes: ALW85_RS13290 or ALW85_RS05345

44. Copper (Cu+2) transport via diffusion (extracellular to periplasm) (CU2tex)
   Copper [extracellular space] <=> Copper [periplasm]
   Genes: ALW85_RS13290 or ALW85_RS05345

45. Chloride (Cl-1) transport via diffusion (extracellular to periplasm) (CLtex)
   Chloride [extracellular space] <=> Chloride [periplasm]
   Genes: ALW85_RS13290 or ALW85_RS05345

46. Manganese (Mn+2) transport via diffusion (extracellular to periplasm) (MNtex)
   Manganese [extracellular space] <=> Manganese [periplasm]
   Genes: ALW85_RS13290 or ALW85_RS05345

47. Nitrate transport via diffusion (extracellular to periplasm) (NO3tex)
   Nitrate [extracellular space] <=> Nitrate [periplasm]
   Genes: ALW85_RS13290 or ALW85_RS05345

48. Formate transport via diffusion (extracellular to periplasm) (FORtex)
   Formate [extracellular space] <=> Formate [periplasm]
   Genes: ALW85_RS13290 or ALW85_RS05345

49. Calcium (Ca+2) transport via diffusion (extracellular to periplasm) (CA2tex), EC 3.6.3.8
   Calcium [extracellular space] <=> Calcium [periplasm]
   Genes: ALW85_RS13290 or ALW85_RS05345

50. Copper (Cu+1) transport via diffusion (extracellular to periplasm) (CUtex)
   Cu+ [extracellular space] <=> Cu+ [periplasm]
   Genes: ALW85_RS13290 or ALW85_RS05345

51. Propionate transport via diffusion (PPAtex)
   Propionate (n-C3:0) [extracellular space] <=> Propionate (n-C3:0) [periplasm]
   Genes: ALW85_RS13290 or ALW85_RS05345